One subsystem of AGORA2 Escherichia coli 95 0943, a genome-scale metabolic model of Escherichia coli 95 0943, version 2.01: 9 reactions and 11 genes.

1. Ferrochelatase, Cytosol
   Fe2+ + Protoporphyrin => 2 proton + Protoheme  (cytosol)
   Genes: EC950943_RS21660

2. Heme O synthase, EC 2.5.1.-
   Farnesyl diphosphate + Water + Protoheme => Heme O + Diphosphate  (cytosol)
   Genes: EC950943_RS21890

3. glutamate-1-semialdehyde aminotransferase, EC 5.4.3.8
   L-Glutamate 1-semialdehyde <=> 5-Amino-4-oxopentanoate  (cytosol)
   Genes: EC950943_RS23450

4. Porphobilinogen Synthase, EC 4.2.1.24
   2 5-Amino-4-oxopentanoate => 2 Water + proton + Porphobilinogen  (cytosol)
   Genes: EC950943_RS22190

5. Hydroxymethylbilane Synthase, EC 2.5.1.61, 4.3.1.8
   Water + 4 Porphobilinogen => Hydroxymethylbilane + 4 Ammonium  (cytosol)
   Genes: EC950943_RS02480

6. Uroporphyrinogen-Iii Synthase, EC 4.2.1.75
   Hydroxymethylbilane => Water + Uroporphyrinogen III  (cytosol)
   Genes: (WP_000026069.1 or EC950943_RS02485) or (WP_001275870.1 or EC950943_RS22365)

7. Uroporphyrinogen Decarboxylase (Uroporphyrinogen Iii), EC 4.1.1.37
   4 proton + Uroporphyrinogen III => 4 Carbon dioxide + Coproporphyrinogen III  (cytosol)
   Genes: EC950943_RS01540

8. Coproporphyrinogen Oxidase (O2 Required), EC 1.3.3.3
   Coproporphyrinogen III + 2 proton + O2 => 2 Carbon dioxide + 2 Water + Protoporphyrinogen IX  (cytosol)
   Genes: EC950943_RS09310

9. uroporphyrinogen decarboxylase (uroporphyrinogen I), EC 4.1.1.37
   UroporphyrinogenI + 4 proton => 4 Carbon dioxide + Coproporphyrinogen I  (cytosol)
   Genes: EC950943_RS01540

Subsystem: Heme synthesis